One subsystem of Klebsiella_pneumoniae_subsp._pneumoniae_HS11286_Metacyc (JunGeng/Microbiota-D3), a genome-scale metabolic model of Klebsiella pneumoniae subsp. pneumoniae HS11286: 3 reactions and 4 genes.

reaction | equation | compartment | EC | gene rule | PMID
L-rhamnoate dehydratase;L-rhamnonate dehydratase | L-rhamnonate → 2-dehydro-3-deoxy-L-rhamnonate + H2O | system | 4.2.1.90 | KPHS_37180 [YP_005228018.1] | -
2-keto-3-deoxy-L-rhamnonate aldolase;2-keto-3-deoxy-L-rhamnoate aldolase | 2-dehydro-3-deoxy-L-rhamnonate ⇌ (S)-lactaldehyde + pyruvate | system | 4.1.2.53 | KPHS_37160 [YP_005228016.1] | 18754683
lactaldehyde dehydrogenase;NAD+ L-lactaldehyde dehydrogenase | (S)-lactaldehyde + NAD+ + H2O → (S)-lactate + NADH + 2 H+ | system | 1.2.1.22 | KPHS_24040 [YP_005226704.1] or KPHS_24050 [YP_005226705.1] | -

Genes: KPHS_24040, KPHS_24050, KPHS_37180, KPHS_37160

Subsystem: L-rhamnose degradation II